One subsystem of EMBL GEMs Ruminococcus flavefaciens FD 1, a genome-scale metabolic model of Ruminococcus flavefaciens FD 1: 29 reactions and 9 genes.
The model file names no subsystems; reactions are grouped by the subsystem or pathway that their identifiers have in BiGG, VMH, KEGG or MetaCyc, so a group may be only a fragment of its pathway.

- Acetaldehyde [extracellular space] <-> Acetaldehyde [cytosol]. Acetaldehyde reversible transport, spontaneous (no gene).
- Acetate [extracellular space] + H+ [extracellular space] <-> Acetate [cytosol] + H+ [cytosol]. Acetate reversible transport via proton symport, no gene assigned.
- L-Alanine [extracellular space] + H+ [extracellular space] <-> L-Alanine [cytosol] + H+ [cytosol]. L alanine reversible transport via proton symport, encoded by WP_009983728.1.
- L-Alanine [extracellular space] + Sodium [extracellular space] -> L-Alanine [cytosol] + Sodium [cytosol]. Alanine-Sodium symporter, encoded by WP_009983728.1 or WP_009984909.1.
- Butyrate (n-C4:0) [extracellular space] + H+ [extracellular space] <-> Butyrate (n-C4:0) [cytosol] + H+ [cytosol]. Butyrate transport via proton symport, reversible, no gene assigned.
- Benzoate [extracellular space] <-> Benzoate [cytosol]. Benzoate transport (diffusion), spontaneous (no gene).
- 1,5-Diaminopentane [cytosol] + H+ [extracellular space] + L-Lysine [extracellular space] -> H+ [cytosol] + L-Lysine [cytosol] + 1,5-Diaminopentane [extracellular space]. Lysine/Cadaverine antiporter, no gene assigned.
- CO2 [extracellular space] <-> CO2 [cytosol]. CO2 transporter via diffusion, spontaneous (no gene).
- Carbon monoxide [cytosol] <-> Carbon monoxide [extracellular space]. CO transporter via diffusion, no gene assigned.
- Deoxycytidine [extracellular space] + H+ [extracellular space] -> Deoxycytidine [cytosol] + H+ [cytosol]. Deoxycytidine transport in via proton symport, no gene assigned.
- H+ [extracellular space] + D-Lactate [extracellular space] <-> H+ [cytosol] + D-Lactate [cytosol]. D lactate transport via proton symport, no gene assigned.
- ATP [cytosol] + H2O [cytosol] + Deoxyribose [extracellular space] -> ADP [cytosol] + H+ [cytosol] + Phosphate [cytosol] + Deoxyribose [cytosol]. Deoxyribose transport via ABC system, no gene assigned.
- Ethanolamine [extracellular space] <-> Ethanolamine [cytosol]. Ethanolamine transport via diffusion  extracellular, no gene assigned.
- Formate [extracellular space] <-> Formate [cytosol]. Formate transport via diffusion, encoded by WP_009985989.1.
- Glycolate [extracellular space] + H+ [extracellular space] <-> Glycolate [cytosol] + H+ [cytosol]. Glycolate transport via proton symport, reversible, no gene assigned.
- Glycine [extracellular space] + H+ [extracellular space] <-> Glycine [cytosol] + H+ [cytosol]. Glycine reversible transport via proton symport, encoded by WP_009983728.1.
- Guanine [extracellular space] + H+ [extracellular space] -> Guanine [cytosol] + H+ [cytosol]. Guanine reversible transport via proton symport, encoded by WP_009984453.1.
- H2O [extracellular space] <-> H2O [cytosol]. H2O transport via diffusion, encoded by WP_009985520.1 (can also be spontaneous).
- Hydrogen sulfide [extracellular space] <-> Hydrogen sulfide [cytosol]. H2St, spontaneous (no gene).
- H+ [extracellular space] + Hypoxanthine [extracellular space] -> H+ [cytosol] + Hypoxanthine [cytosol]. Hypoxanthine reversible transport via proton symport, encoded by WP_009984453.1.
- H+ [extracellular space] + Potassium [extracellular space] -> H+ [cytosol] + Potassium [cytosol]. Potassium reversible transport  via proton symport, encoded by WP_009983563.1 or WP_009988088.1.
- H+ [extracellular space] + L-Lactate [extracellular space] <-> H+ [cytosol] + L-Lactate [cytosol]. L lactate reversible transport via proton symport, no gene assigned.
- Ammonium [extracellular space] <-> Ammonium [cytosol]. Ammonia reversible transport, encoded by WP_009986968.1 (can also be spontaneous).
- O2 [extracellular space] <-> O2 [cytosol]. O2 transport  diffusion, spontaneous (no gene).
- H+ [extracellular space] + L-Proline [extracellular space] <-> H+ [cytosol] + L-Proline [cytosol]. L proline reversible transport via proton symport, encoded by WP_009983312.1.
- Sodium [extracellular space] + L-Proline [extracellular space] -> Sodium [cytosol] + L-Proline [cytosol]. Na+/Proline-L symporter, encoded by WP_009983312.1.
- Spermidine [cytosol] + H+ [extracellular space] -> H+ [cytosol] + Spermidine [extracellular space]. Spermidine transport out via proton antiport, no gene assigned.
- Urea [extracellular space] <-> Urea [cytosol]. Urea transport via facilitate diffusion, no gene assigned.
- Xanthine [extracellular space] <-> Xanthine [cytosol]. Xanthine reversible transport, no gene assigned.

Genes: WP_009983728.1, WP_009984909.1, WP_009985989.1, WP_009984453.1, WP_009985520.1, WP_009983563.1, WP_009988088.1, WP_009986968.1, WP_009983312.1

Subsystem: Transport, extracellular